SRR9206252.asm1 (Gibbons-Lab/2021_microbiome_course_data): ATP-driven transport
Organism: an organism or community that the file does not name
10 reactions and 6 genes.
The model file names no subsystems; reactions are grouped by the subsystem or pathway that their identifiers have in BiGG, VMH, KEGG or MetaCyc, so a group may be only a fragment of its pathway.

reaction | equation | compartment | EC | gene rule | PMID
L-arginine transport via ABC system | L-Arginine [extracellular space] + ATP [cytosol] + H2O [cytosol] -> ADP [cytosol] + L-Arginine [cytosol] + H+ [cytosol] + Phosphate [cytosol] | several | 3.6.3.21 | k141_152_71 or k141_159_47 or k141_48_88 | -
L-asparagine transport via ABC system | L-Asparagine [extracellular space] + ATP [cytosol] + H2O [cytosol] -> ADP [cytosol] + L-Asparagine [cytosol] + H+ [cytosol] + Phosphate [cytosol] | several | - | k141_152_71 or k141_159_47 | -
Glycine transport via ABC system | ATP [cytosol] + Glycine [extracellular space] + H2O [cytosol] -> ADP [cytosol] + Glycine [cytosol] + H+ [cytosol] + Phosphate [cytosol] | several | - | k141_152_71 or k141_159_47 | -
L-lysine transport via ABC system | ATP [cytosol] + H2O [cytosol] + L-Lysine [extracellular space] -> ADP [cytosol] + H+ [cytosol] + L-Lysine [cytosol] + Phosphate [cytosol] | several | 3.6.3.21 | k141_152_71 or k141_159_47 | -
NAabc | ATP [cytosol] + H2O [cytosol] + Sodium [extracellular space] -> ADP [cytosol] + H+ [cytosol] + Sodium [cytosol] + Phosphate [cytosol] | several | - | k141_137_72 or k141_152_114 | -
PHEabc | ATP [cytosol] + H2O [cytosol] + L-Phenylalanine [extracellular space] -> ADP [cytosol] + H+ [cytosol] + L-Phenylalanine [cytosol] + Phosphate [cytosol] | several | - | k141_152_71 or k141_159_47 | -
L-serine transport via ABC system | ATP [cytosol] + H2O [cytosol] + L-Serine [extracellular space] -> ADP [cytosol] + H+ [cytosol] + Phosphate [cytosol] + L-Serine [cytosol] | several | - | k141_152_71 or k141_159_47 | -
L-threonine transport via ABC system | ATP [cytosol] + H2O [cytosol] + L-Threonine [extracellular space] -> ADP [cytosol] + H+ [cytosol] + Phosphate [cytosol] + L-Threonine [cytosol] | several | - | k141_152_71 or k141_159_47 or k141_92_1 | -
TRPabc | ATP [cytosol] + H2O [cytosol] + L-Tryptophan [extracellular space] -> ADP [cytosol] + H+ [cytosol] + Phosphate [cytosol] + L-Tryptophan [cytosol] | several | - | k141_152_71 or k141_159_47 | -
TYRabc | ATP [cytosol] + H2O [cytosol] + L-Tyrosine [extracellular space] -> ADP [cytosol] + H+ [cytosol] + Phosphate [cytosol] + L-Tyrosine [cytosol] | several | - | k141_152_71 or k141_159_47 | -